Cardiolipin Biosynthesis CL(i-12:0/18:2(9Z,11Z)/i-16:0/a-13:0)[rac] (SMP0407284)

Organism: Mus musculus
Category: Metabolite Pathway / Metabolic

Reactions among these elements
1. Dihydroxyacetone phosphate + NADH => Glycerol 3-phosphate + NAD; enzyme: Glycerol-3-phosphate dehydrogenase [NAD(+)], cytoplasmic (Gpd1)
2. Isododecanoyl-CoA + Glycerol 3-phosphate => Coenzyme A + LysoPA(i-12:0/0:0); enzyme: Glycerol-3-phosphate acyltransferase
3. LysoPA(i-12:0/0:0) + (9Z,11Z)-Octadecadienoyl-CoA => PA(i-12:0/18:2(9Z,11Z)) + Coenzyme A; enzyme: 1-Acyl-sn-glycerol-3-phosphate acyltransferase epsilon
4. Cytidine triphosphate + PA(i-12:0/18:2(9Z,11Z)) => Pyrophosphate + CDP-DG(i-12:0/18:2(9Z,11Z)); enzyme: Phosphatidate cytidylyltransferase 2
5. CDP-DG(i-12:0/18:2(9Z,11Z)) + Glycerol 3-phosphate => PGP(i-12:0/18:2(9Z,11Z)) + Cytidine monophosphate; enzyme: CDP-diacylglycerol--glycerol-3-phosphate 3-phosphatidyltransferase, mitochondrial

Proteins
Glycerol-3-phosphate dehydrogenase [NAD(+)], cytoplasmic (Gpd1, P13707); Glycerol-3-phosphate dehydrogenase [NAD(+)], cytoplasmic (Gpd1, Q5DTS5); 1-Acyl-sn-glycerol-3-phosphate acyltransferase epsilon (Agpat5, Q9D1E8); 1-acyl-sn-glycerol-3-phosphate acyltransferase epsilon (Agpat5, Q8CGN6); Phosphatidate cytidylyltransferase 2 (Cds2, Q99L43); Phosphatidate cytidylyltransferase 2 (Cds2, Q6NSU1); CDP-diacylglycerol--glycerol-3-phosphate 3-phosphatidyltransferase, mitochondrial (Pgs1, Q8BHF7); CDP-diacylglycerol--glycerol-3-phosphate 3-phosphatidyltransferase, mitochondrial (Pgs1, Q8R4R7); Phosphatidylglycerophosphatase and protein-tyrosine phosphatase 1 (Ptpmt1, Q66GT5); Phosphatidylglycerophosphatase and protein-tyrosine phosphatase 1 (Ptpmt1, Q9D622); Glycerol-3-phosphate acyltransferase; Cardiolipin synthase

Genes in the diagram
Gpam, Crls1

Metabolites
(9Z,11Z)-Octadecadienoyl-CoA; CDP-DG(i-12:0/18:2(9Z,11Z)); CDP-DG(i-16:0/a-13:0); Coenzyme A; Cytidine monophosphate; Cytidine triphosphate; Dihydroxyacetone phosphate; Glycerol 3-phosphate; Hydrogen Ion; Isododecanoyl-CoA; LysoPA(i-12:0/0:0); NAD; NADH; PA(i-12:0/18:2(9Z,11Z)); PG(16:0/16:0); PGP(i-12:0/18:2(9Z,11Z)); Phosphate; Pyrophosphate; Water

Description
Cardiolipin (CL) is an important component of the inner mitochondrial membrane where it constitutes about 20% of the total lipid composition. It is essential for the optimal function of numerous enzymes that are involved in mitochondrial energy metabolism (Wikipedia). Cardiolipin biosynthesis occurs mainly in the mitochondria, but there also exists an alternative synthesis route for CDP-diacylglycerol that takes place in the endoplasmic reticulum. This second route may supplement this pathway. All membrane-localized enzymes are coloured dark green in the image. First, dihydroxyacetone phosphate (or glycerone phosphate) from glycolysis is used by the cytosolic enzyme glycerol-3-phosphate dehydrogenase [NAD(+)] to synthesize sn-glycerol 3-phosphate. Second, the mitochondrial outer membrane enzyme glycerol-3-phosphate acyltransferase esterifies an acyl-group to the sn-1 position of sn-glycerol 3-phosphate to form 1-acyl-sn-glycerol 3-phosphate (lysophosphatidic acid or LPA). Third, the enzyme 1-acyl-sn-glycerol-3-phosphate acyltransferase converts LPA into phosphatidic acid (PA or 1,2-diacyl-sn-glycerol 3-phosphate) by esterifying an acyl-group to the sn-2 position of the glycerol backbone. PA is then transferred to the inner mitochondrial membrane to continue cardiolipin synthesis. Fourth, magnesium-dependent phosphatidate cytidylyltransferase catalyzes the conversion of PA into CDP-diacylglycerol. Fifth, CDP-diacylglycerol--glycerol-3-phosphate 3-phosphatidyltransferase synthesizes phosphatidylglycerophosphate (PGP). Sixth, phosphatidylglycerophosphatase and protein-tyrosine phosphatase dephosphorylates PGP to form phosphatidylglycerol (PG). Last, cardiolipin synthase catalyzes the synthesis of cardiolipin by transferring a phosphatidyl group from a second CDP-diacylglycerol to PG. It requires a divalent metal cation cofactor.

References
PMID 3027100, PMID 3755721, PMID 3015943, PMID 1721057, PMID 16682971, PMID 16141072